Pseudomonas_aeruginosa_W25637_SEED_model (liaochen1988/Source_code_for_Pseudomonas_Metabolomics_Paper): genome-scale metabolic model of Pseudomonas aeruginosa
File PA_W25637_GMM.sbml in the GitHub repository liaochen1988/Source_code_for_Pseudomonas_Metabolomics_Paper.

The model has 1549 reactions, 1671 metabolites and 1002 genes. Metabolites by compartment: cytosol_0 1489, extracellular_0 182.
The model file names no subsystems; reactions are grouped by the subsystem or pathway that their identifiers have in BiGG, VMH, KEGG or MetaCyc, so a group may be only a fragment of its pathway.

Subsystems (reactions, genes):
- Reactions with no subsystem: 425, 321
- Transport: 105, 142
- Exchange and demand reactions: 93, 0
- Purine metabolism: 55, 56
- Pyrimidine metabolism: 39, 39
- Arginine and proline metabolism: 35, 48
- Glycine, serine and threonine metabolism: 32, 58
- Porphyrin and chlorophyll metabolism: 30, 21
- Fatty acid biosynthesis: 23, 17
- Valine, leucine and isoleucine degradation: 22, 33
- Glycolysis / Gluconeogenesis: 22, 36
- Cysteine and methionine metabolism: 21, 33
- Fatty acid elongation: 20, 21
- Histidine metabolism: 20, 30
- Glyoxylate and dicarboxylate metabolism: 20, 36
- Phenylalanine, tyrosine and tryptophan biosynthesis: 20, 27
- Alanine, aspartate and glutamate metabolism: 18, 25
- Lipopolysaccharide biosynthesis: 18, 14
- Pyruvate metabolism: 15, 20
- Propanoate metabolism: 14, 19
- Tyrosine metabolism: 14, 17
- Ubiquinone and other terpenoid-quinone biosynthesis: 14, 18
- Pentose phosphate pathway: 14, 19
- Folate biosynthesis: 13, 14
- Vitamin B6 metabolism: 13, 13
- Pantothenate and CoA biosynthesis: 13, 13
- Terpenoid backbone biosynthesis: 13, 8
- Lysine degradation: 12, 12
- Nicotinate and nicotinamide metabolism: 11, 18
- Benzoate degradation: 10, 14
- Fructose and mannose metabolism: 10, 14
- Citrate cycle (TCA cycle): 10, 14
- Tryptophan metabolism: 10, 9
- Amino sugar and nucleotide sugar metabolism: 10, 10
- Biosynthesis of unsaturated fatty acids: 10, 1
- One carbon pool by folate: 10, 7
- beta-Alanine metabolism: 9, 27
- Riboflavin metabolism: 9, 10
- Phenylalanine metabolism: 9, 21
- Glycerophospholipid metabolism: 9, 13
- Valine, leucine and isoleucine biosynthesis: 8, 7
- Lysine biosynthesis: 8, 4
- Glutathione metabolism: 7, 16
- Peptidoglycan biosynthesis: 7, 5
- Pentose and glucuronate interconversions: 7, 13
- Primary bile acid biosynthesis: 7, 10
- Starch and sucrose metabolism: 7, 5
- Aminobenzoate degradation: 7, 9
- Fatty Acid Degradation: 7, 27
- Retinol metabolism: 7, 9
- Naphthalene degradation: 7, 6
- Streptomycin biosynthesis: 6, 7
- Chlorocyclohexane and chlorobenzene degradation: 6, 5
- Thiamine metabolism: 6, 5
- Inositol phosphate metabolism: 6, 11
- Anthocyanin biosynthesis: 6, 1
- Nitrogen metabolism: 5, 5
- Phenylpropanoid biosynthesis: 5, 2
- Taurine and hypotaurine metabolism: 5, 9
- Carbon fixation in photosynthetic organisms: 5, 6
- Geraniol degradation: 4, 6
- D-Glutamine and D-glutamate metabolism: 4, 4
- Sulfur metabolism: 4, 6
- Isoquinoline alkaloid biosynthesis: 4, 2
- Biotin metabolism: 4, 4
- Glycerolipid metabolism: 4, 16
- Limonene and pinene degradation: 3, 2
- Methane metabolism: 3, 4
- alpha-Linolenic acid metabolism: 3, 5
- Phosphonate and phosphinate metabolism: 3, 4
- Zeatin biosynthesis: 3, 2
- Ascorbate and aldarate metabolism: 3, 4
- Steroid biosynthesis: 3, 2
- Galactose metabolism: 3, 4
- Butanoate metabolism: 3, 8
- Polycyclic aromatic hydrocarbon degradation: 3, 2
- Chloroalkane and chloroalkene degradation: 3, 7
- Drug metabolism - cytochrome P450: 3, 5
- Synthesis and degradation of ketone bodies: 3, 4
- Caprolactam degradation: 2, 2
- glycerol-3-phosphate to cytochrome bo oxidase electron transfer: 2, 2
- L-idonate degradation: 2, 1
- Fluorobenzoate degradation: 2, 1
- Carbon fixation pathways in prokaryotes: 2, 5
- Cyanoamino acid metabolism: 2, 5
- catechol degradation to beta-ketoadipate: 2, 2
- Arachidonic acid metabolism: 2, 3
- Ether lipid metabolism: 2, 1
- D-Arginine and D-ornithine metabolism: 2, 3
- superpathway of chorismate metabolism: 2, 3
- Lipid A-core biosynthesis (E. coli K-12): 2, 1
- adenosylcobalamin biosynthesis II (aerobic): 2, 3
- D-Alanine metabolism: 2, 2
- Toluene degradation: 2, 6
- aerobic respiration I (cytochrome c): 2, 6
- long-chain fatty acid activation: 2, 4
- Drug metabolism - other enzymes: 2, 2
- Biosynthesis of siderophore group nonribosomal peptides: 1, 3
- superpathway of purines degradation in plants: 1, 1
- (aminomethyl)phosphonate degradation: 1, 1
- Sphingolipid metabolism: 1, 1
- kievitone detoxification: 1, 2
- anaerobic aromatic compound degradation (Thauera aromatica): 1, 1
- pyruvate fermentation to opines: 1, 1
- Flavonoid biosynthesis: 1, 2
- Monoterpenoid biosynthesis: 1, 1
- fructan biosynthesis: 1, 2
- Steroid hormone biosynthesis: 1, 1
- glycerol degradation I: 1, 1
- citrate lyase activation: 1, 1
- superpathway of phospholipid biosynthesis I (bacteria): 1, 1
- Clavulanic acid biosynthesis: 1, 1
- acetyl-CoA fermentation to butanoate II: 1, 1
- Bisphenol degradation: 1, 1
- Lipoic acid metabolism: 1, 1
- Indole alkaloid biosynthesis: 1, 2
- superoxide radicals degradation: 1, 2
- choline-O-sulfate degradation: 1, 1
- TCA cycle VII (acetate-producers): 1, 2
- Flavone and flavonol biosynthesis: 1, 2
- rubber biosynthesis: 1, 1
- sophoraflavanone G biosynthesis: 1, 1
- formaldehyde oxidation II (glutathione-dependent): 1, 1
- superpathway of phospholipid biosynthesis II (plants): 1, 1
- ATP biosynthesis: 1, 6
- Stilbenoid, diarylheptanoid and gingerol biosynthesis: 1, 1
- Isoflavonoid biosynthesis: 1, 1
- L-carnitine degradation II: 1, 1
- superpathway of methylglyoxal degradation: 1, 2
- acetoin degradation: 1, 3
- L-carnitine degradation I: 1, 1
- Selenocompound metabolism: 1, 1
- Metabolism of xenobiotics by cytochrome P450: 1, 5
- Glycosphingolipid biosynthesis - ganglio series: 1, 1
- pyruvate fermentation to hexanol (engineered): 1, 2
- L-lysine biosynthesis V: 1, 1
- L-valine degradation I: 1, 1
- Sesquiterpenoid and triterpenoid biosynthesis: 1, 1
- Atrazine degradation: 1, 2
- superpathway of cytosolic glycolysis (plants), pyruvate dehydrogenase and TCA cycle: 1, 4
- Styrene degradation: 1, 3
- Polyketide sugar unit biosynthesis: 1, 2
- L-cysteine degradation III: 1, 1
- pentose phosphate pathway (oxidative branch) I: 1, 2
- beta-alanine biosynthesis II: 1, 1
- 2'-deoxymugineic acid phytosiderophore biosynthesis: 1, 2
- superpathway of (Kdo)2-lipid A biosynthesis: 1, 0
- superpathway of branched chain amino acid biosynthesis: 1, 0

Biomass reaction GramNegativeBiomass auto biomass: DNA replication + 0.375389 L-Leucine + 0.0250106 core oligosaccharide lipid A + 0.246697 L-Arginine + 0.427934 L-Alanine + 0.00309647 Tetrahydrofolate + 0.010648 Stearoylcardiolipin (B. subtilis) + 0.00309647 K+ + 0.00309647 Cl- + 0.00309647 Zn2+ + 0.200831 L-Aspartate + 0.00309647 CoA + 0.0761465 L-Cysteine + 0.00309647 Putrescine + 0.010648 Dianteisoheptadecanoylphosphatidylglycerol + 0.010648 Diisoheptadecanoylphosphatidylglycerol + 0.219088 L-Glutamine + 0.010648 Isoheptadecanoylcardiolipin (B. subtilis) + 0.00309647 10-Formyltetrahydrofolate + 0.00309647 Mn2+ + 0.00309647 NADP + 0.010648 phosphatidylethanolamine dioctadecanoyl + 0.200831 L-Asparagine + 0.00309647 Pyridoxal phosphate + 0.010648 Diisoheptadecanoylphosphatidylethanolamine + 0.00309647 Riboflavin + 0.00309647 Fe2+ + 0.0908319 UTP + 0.00309647 Cu2+ + 0.00309647 Ca2+ + 0.00309647 fe3 + 0.0210637 dGTP + 0.211073 L-Threonine + 0.00309647 NAD + 0.00309647 Siroheme + 0.0472019 L-Tryptophan + 0.219088 L-Glutamate + 0.0841036 CTP + 0.120677 L-Tyrosine + 0.50987 Glycine + 0.00309647 Spermidine + 0.0109724 TTP + 0.00309647 Sulfate + 0.184355 L-Proline + 0.00309647 Co2+ + 0.127801 L-Methionine + 0.00309647 FAD + 0.0250106 Peptidoglycan polymer (n subunits) + 0.285438 L-Lysine + RNA transcription + 0.00309647 5-Methyltetrahydrofolate + Protein biosynthesis + 0.00309647 Calomide + 35.5403 H2O + 0.010648 Phosphatidylglycerol dioctadecanoyl + 0.00309647 2-Demethylmenaquinone 8 + 0.00309647 Mg + 0.241799 L-Isoleucine + 40.1102 ATP + 0.00309647 Ubiquinone-8 + 0.00309647 S-Adenosyl-L-methionine + 0.154519 L-Phenylalanine + 0.352233 L-Valine + 0.135407 GTP + 0.010648 Anteisoheptadecanoylcardiolipin (B. subtilis) + 0.0210637 dCTP + 0.00309647 GSH + 0.010648 Dianteisoheptadecanoylphosphatidylethanolamine + 0.00309647 ACP + 0.00309647 Menaquinone 8 + 0.0792636 L-Histidine + 0.179456 L-Serine + 0.0109724 dATP + 0.00309647 TPP + 0.00309647 Heme + 0.0250106 Bactoprenyl diphosphate => 0.00309647 apo-ACP + Biomass + 0.0250106 Peptidoglycan polymer (n-1 subunits) + 40 ADP + 0.00309647 Cobinamide + 0.00309647 Dimethylbenzimidazole + 39.9969 Phosphate + 0.48459 PPi + 40 H+